Cardiolipin Biosynthesis CL(20:2(11Z,14Z)/14:0/18:0/20:5(5Z,8Z,11Z,14Z,17Z)) (PW312862)

Organism: Mus musculus
Category: Metabolic
Propagated by homology from PW230618

Description:
Cardiolipin (CL) is an important component of the inner mitochondrial membrane where it constitutes about 20% of the total lipid composition. It is essential for the optimal function of numerous enzymes that are involved in mitochondrial energy metabolism (Wikipedia). Cardiolipin biosynthesis occurs mainly in the mitochondria, but there also exists an alternative synthesis route for CDP-diacylglycerol that takes place in the endoplasmic reticulum. This second route may supplement this pathway. All membrane-localized enzymes are coloured dark green in the image. First, dihydroxyacetone phosphate (or glycerone phosphate) from glycolysis is used by the cytosolic enzyme glycerol-3-phosphate dehydrogenase [NAD(+)] to synthesize sn-glycerol 3-phosphate. Second, the mitochondrial outer membrane enzyme glycerol-3-phosphate acyltransferase esterifies an acyl-group to the sn-1 position of sn-glycerol 3-phosphate to form 1-acyl-sn-glycerol 3-phosphate (lysophosphatidic acid or LPA). Third, the enzyme 1-acyl-sn-glycerol-3-phosphate acyltransferase converts LPA into phosphatidic acid (PA or 1,2-diacyl-sn-glycerol 3-phosphate) by esterifying an acyl-group to the sn-2 position of the glycerol backbone. PA is then transferred to the inner mitochondrial membrane to continue cardiolipin synthesis. Fourth, magnesium-dependent phosphatidate cytidylyltransferase catalyzes the conversion of PA into CDP-diacylglycerol. Fifth, CDP-diacylglycerol--glycerol-3-phosphate 3-phosphatidyltransferase synthesizes phosphatidylglycerophosphate (PGP). Sixth, phosphatidylglycerophosphatase and protein-tyrosine phosphatase dephosphorylates PGP to form phosphatidylglycerol (PG). Last, cardiolipin synthase catalyzes the synthesis of cardiolipin by transferring a phosphatidyl group from a second CDP-diacylglycerol to PG. It requires a divalent metal cation cofactor.

Reactions among these elements:
1. Dihydroxyacetone phosphate + NADH => Glycerol 3-phosphate + NAD; enzyme: Glycerol-3-phosphate dehydrogenase [NAD(+)], cytoplasmic (Gpd1)
2. Eicosadienoyl-CoA + Glycerol 3-phosphate => Coenzyme A + LysoPA(20:2(11Z,14Z)/0:0); enzyme: Glycerol-3-phosphate acyltransferase (Gpam)

Proteins:
Glycerol-3-phosphate dehydrogenase [NAD(+)], cytoplasmic (Gpd1, P13707); Glycerol-3-phosphate dehydrogenase [NAD(+)], cytoplasmic (Gpd1, Q5DTS5); 1-Acyl-sn-glycerol-3-phosphate acyltransferase epsilon (Agpat5, Q9D1E8); 1-acyl-sn-glycerol-3-phosphate acyltransferase epsilon (Agpat5, Q8CGN6); Phosphatidate cytidylyltransferase 2 (Cds2, Q99L43); Phosphatidate cytidylyltransferase 2 (Cds2, Q6NSU1); CDP-diacylglycerol--glycerol-3-phosphate 3-phosphatidyltransferase, mitochondrial (Pgs1, Q8BHF7); CDP-diacylglycerol--glycerol-3-phosphate 3-phosphatidyltransferase, mitochondrial (Pgs1, Q8R4R7); Phosphatidylglycerophosphatase and protein-tyrosine phosphatase 1 (Ptpmt1, Q66GT5); Phosphatidylglycerophosphatase and protein-tyrosine phosphatase 1 (Ptpmt1, Q9D622); Glycerol-3-phosphate acyltransferase; Cardiolipin synthase

Genes in the diagram:
Gpam, Crls1

Metabolites:
CDP-DG(18:0/20:5(5Z,8Z,11Z,14Z,17Z)); Coenzyme A; Cytidine monophosphate; Cytidine triphosphate; Dihydroxyacetone phosphate; Eicosadienoyl-CoA; Glycerol 3-phosphate; Hydrogen Ion; LysoPA(20:2(11Z,14Z)/0:0); NAD; NADH; PA(20:2(11Z,14Z)/14:0); PG(16:0/16:0); Phosphate; Pyrophosphate; Tetradecanoyl-CoA ; Water